unknown_taxon_SEED_model (freiburgermsu/CommScores): Lipopolysaccharide biosynthesis
Organism: an organism or community that the file does not name
15 reactions and 31 genes.
The model file names no subsystems; reactions are grouped by the subsystem or pathway that their identifiers have in BiGG, VMH, KEGG or MetaCyc, so a group may be only a fragment of its pathway.

reaction | equation | compartment | EC | gene rule | PMID
rxn02331_c0: phosphoenolpyruvate D arabinose 5 phosphate C 1 carboxyvinyltransferase phosphate hydrolysing 2 carboxy 2 oxoethyl forming | H2O + Phosphoenolpyruvate + D-Arabinose5-phosphate -> Phosphate + 3-Deoxy-D-manno-octulosonate8-phosphate | cytosol | 2.5.1.55, 4.1.2.16 | PAr_S19_assembly.RAST.CDS.658 or PAr_S19_assembly.RAST.CDS.658_mRNA | -
rxn02404_c0: 3-Deoxy-D-manno-octulosonate-8-phosphate 8-phosphohydrolase | H2O + 3-Deoxy-D-manno-octulosonate8-phosphate -> Phosphate + KDO | cytosol | 3.1.3.45 | PAr_S19_assembly.RAST.CDS.927 or PAr_S19_assembly.RAST.CDS.927_mRNA | -
rxn02405_c0: CTP:3-deoxy-D-manno-octulosonate cytidylyltransferase | CTP + KDO -> PPi + H+ + CMP-KDO | cytosol | 2.7.7.38 | PAr_S19_assembly.RAST.CDS.3296 or PAr_S19_assembly.RAST.CDS.3296_mRNA | -
rxn03439_c0: CMP 3 deoxy D manno oct 2 ulosonate KDO lipid IVA 3 deoxy D manno oct 2 ulosonate transferase | CMP-KDO + KDO-lipid IV(A) <-> CMP + H+ + kdo2-lipid iva | cytosol | 2.4.99.13 | PAr_S19_assembly.RAST.CDS.4222 | -
rxn06865_c0: Endotoxin Synthesis (lauroyl transferase) | kdo2-lipid iva + Dodecanoyl-ACP -> Lauroyl-KDO2-lipid IV(A) + ACP | cytosol | 2.3.1.-, 2.3.1.241 | (PAr_S19_assembly.RAST.CDS.1119 or PAr_S19_assembly.RAST.CDS.1119_mRNA or PAr_S19_assembly.RAST.CDS.3788 or PAr_S19_assembly.RAST.CDS.3788_mRNA) or (PAr_S19_assembly.RAST.CDS.1119 or PAr_S19_assembly.RAST.CDS.3788) | -
rxn03182_c0: CMP 3 deoxy D manno oct 2 ulosonate lipid IVA 3 deoxy D manno oct 2 ulosonate transferase | CMP-KDO + Lipid IV(A) <-> CMP + H+ + KDO-lipid IV(A) | cytosol | 2.4.99.12 | PAr_S19_assembly.RAST.CDS.4222 | -
rxn03918_c0: ATP D glycero beta D manno heptose 7 phosphate 1 phosphotransferase | ATP + D-Glycero-D-manno-heptose7-phosphate -> ADP + H+ + D-Glycero-D-manno-heptose1-7-bisphosphate | cytosol | 2.7.1.167 | PAr_S19_assembly.RAST.CDS.4216 or PAr_S19_assembly.RAST.CDS.4216 | -
rxn03919_c0: D glycero beta D manno heptose 1 7 bisphosphate 7 phosphohydrolase | H2O + D-Glycero-D-manno-heptose1-7-bisphosphate -> Phosphate + D-Glycero-D-manno-heptose1-phosphate | cytosol | 3.1.3.82 | PAr_S19_assembly.RAST.CDS.1123 | -
rxn03916_c0: ATP D glycero beta D manno heptose 1 phosphate adenylyltransferase | ATP + D-Glycero-D-manno-heptose1-phosphate -> PPi + ADP-D-glycero-D-manno-heptose | cytosol | 2.7.7.70 | PAr_S19_assembly.RAST.CDS.4216 or PAr_S19_assembly.RAST.CDS.4216 | -
rxn06729_c0: 3 Hydroxytetradecanoly acyl carrier protein UDP N acetyl glucosamine 3 O 3 hydroxytetradecanoyltransferase | UDP-N-acetylglucosamine + H+ + HMA -> UDP-3-O-(beta-hydroxymyristoyl)-N-acetylglucosamine + ACP | cytosol | 2.3.1.129 | (PAr_S19_assembly.RAST.CDS.666 or PAr_S19_assembly.RAST.CDS.666_mRNA) and (PAr_S19_assembly.RAST.CDS.3314 or PAr_S19_assembly.RAST.CDS.3314_mRNA or PAr_S19_assembly.RAST.CDS.4160 or PAr_S19_assembly.RAST.CDS.4160_mRNA or PAr_S19_assembly.RAST.CDS.4161 or PAr_S19_assembly.RAST.CDS.4161_mRNA) | -
rxn03146_c0: UDP 3 O 3R 3 hydroxymyristoyl N acetylglucosamine amidohydrolase | H2O + UDP-3-O-(beta-hydroxymyristoyl)-N-acetylglucosamine <-> Acetate + UDP-3-O-(beta-hydroxymyristoyl)-D-glucosamine | cytosol | 3.5.1.108 | PAr_S19_assembly.RAST.CDS.4520 | -
rxn06723_c0: 3R 3 hydroxymyristoyl acyl carrier protein UDP 3 O 3R 3 hydroxymyristoyl alpha D glucosamine N acetyltransferase | UDP-3-O-(beta-hydroxymyristoyl)-D-glucosamine + HMA -> UDP-2,3-bis(3-hydroxytetradecanoyl)glucosamine + ACP | cytosol | 2.3.1.191 | PAr_S19_assembly.RAST.CDS.668 | -
rxn03159_c0: UDP 2 3 bis3 hydroxytetradecanoylglucosamine 2 3 bis 3 hydroxytetradecanoyl alpha D glucosaminyl 1 phosphate 2 3 bis3 hydroxytetradecanoyl glucosaminyltransferase | UDP-2,3-bis(3-hydroxytetradecanoyl)glucosamine + Lipid X <-> UDP + Lipid A disaccharide | cytosol | 2.4.1.182 | PAr_S19_assembly.RAST.CDS.4471 or PAr_S19_assembly.RAST.CDS.4471_mRNA or PAr_S19_assembly.RAST.CDS.665 or PAr_S19_assembly.RAST.CDS.665_mRNA | -
rxn03181_c0: ATP 2 3 2 3 tetrakis3 hydroxytetradecanoyl D glucosaminyl beta D 1 6 glucosaminyl alpha phosphate 4 O phosphotransferase | ATP + Lipid A disaccharide -> ADP + H+ + Lipid IV(A) | cytosol | 2.7.1.130 | PAr_S19_assembly.RAST.CDS.3294 or PAr_S19_assembly.RAST.CDS.3294_mRNA | -
rxn03130_c0: UDP 2 3 bis3R 3 hydroxymyristoyl alpha D glucosamine 2 3 bis3R 3 hydroxymyristoyl beta D glucosaminyl 1 phosphate phosphohydrolase | H2O + UDP-2,3-bis(3-hydroxytetradecanoyl)glucosamine -> 2 H+ + UMP + Lipid X | cytosol | 3.6.1.54 | PAr_S19_assembly.RAST.CDS.4385 or PAr_S19_assembly.RAST.CDS.4385_mRNA | -